Pathway: Microbial metabolism in diverse environments - Rhizobium etli bv. phaseoli IE4803 (part 1 of 2)
KEGG pathway rep01120
Organism: Rhizobium etli bv. phaseoli IE4803 (Prokaryotes > Bacteria > Alphaproteobacteria > Rhizobium)
The steps and any description are KEGG's general ones. This genome's genes are matched to them by orthology.
Class: Pathway map

## Pentose phosphate pathway (Pentose phosphate cycle) (module M00004, complete in this genome)
(1) beta-D-Glucose 6-phosphate <=> D-Glucono-1,5-lactone 6-phosphate. beta-D-Glucose 6-phosphate + NADP+ <=> D-Glucono-1,5-lactone 6-phosphate + NADPH + H+ (R02736, EC 1.1.1.363, 1.1.1.49). Catalysed by glucose-6-phosphate 1-dehydrogenase: zwf-1 (IE4803_CH00732), zwf-2 (IE4803_CH01214). Alternatively: beta-D-Glucose 6-phosphate + NAD+ <=> D-Glucono-1,5-lactone 6-phosphate + NADH + H+ (R10907, EC 1.1.1.363). Catalysed by glucose-6-phosphate 1-dehydrogenase: zwf-1, zwf-2.
(2) D-Glucono-1,5-lactone 6-phosphate <=> 6-Phospho-D-gluconate. D-Glucono-1,5-lactone 6-phosphate + H2O <=> 6-Phospho-D-gluconate (R02035, EC 3.1.1.31). Catalysed by 6-phosphogluconolactonase: pgl (IE4803_CH00731).
(3) 6-Phospho-D-gluconate <=> D-Ribulose 5-phosphate. 6-Phospho-D-gluconate + NADP+ <=> D-Ribulose 5-phosphate + CO2 + NADPH + H+ (R01528, EC 1.1.1.44). Catalysed by 6-phosphogluconate dehydrogenase: gnd (IE4803_CH02518), IE4803_CH03843. Alternatively: 6-Phospho-D-gluconate + NAD+ <=> D-Ribulose 5-phosphate + CO2 + NADH + H+ (R10221, EC 1.1.1.343). Catalysed by 6-phosphogluconate dehydrogenase: gnd, IE4803_CH03843.
(4) D-Ribulose 5-phosphate <=> D-Xylulose 5-phosphate (R01529, EC 5.1.3.1). Catalysed by ribulose-phosphate 3-epimerase: rpe (IE4803_CH02323).
(5) From the product of step 3: D-Ribulose 5-phosphate <=> D-Ribose 5-phosphate. D-Ribose 5-phosphate <=> D-Ribulose 5-phosphate (R01056, EC 5.3.1.6). Catalysed by ribose 5-phosphate isomerase A: rpiA (IE4803_CH02422).
(6) D-Ribose 5-phosphate + D-Xylulose 5-phosphate <=> Sedoheptulose 7-phosphate + D-Glyceraldehyde 3-phosphate. Sedoheptulose 7-phosphate + D-Glyceraldehyde 3-phosphate <=> D-Ribose 5-phosphate + D-Xylulose 5-phosphate (R01641, EC 2.2.1.1). Catalysed by transketolase: IE4803_CH02444, IE4803_CH02445, cbbT (IE4803_CH03851), IE4803_PA00317, IE4803_PA00318.
(7) Sedoheptulose 7-phosphate + D-Glyceraldehyde 3-phosphate <=> D-Erythrose 4-phosphate + D-Fructose 6-phosphate (R08575, EC 2.2.1.2). Catalysed by transaldolase: tal (IE4803_CH04054).
(8) D-Erythrose 4-phosphate + D-Xylulose 5-phosphate <=> D-Fructose 6-phosphate + D-Glyceraldehyde 3-phosphate. D-Fructose 6-phosphate + D-Glyceraldehyde 3-phosphate <=> D-Erythrose 4-phosphate + D-Xylulose 5-phosphate (R01067, EC 2.2.1.1). Catalysed by transketolase: IE4803_CH02444, IE4803_CH02445, cbbT, IE4803_PA00317, IE4803_PA00318.
(9) D-Fructose 6-phosphate <=> alpha-D-Glucose 6-phosphate. alpha-D-Glucose 6-phosphate <=> D-Fructose 6-phosphate (R13199, EC 5.3.1.9). Catalysed by glucose-6-phosphate isomerase: pgi (IE4803_CH00515).
(10) alpha-D-Glucose 6-phosphate <=> beta-D-Glucose 6-phosphate (R02739, EC 5.3.1.9). Catalysed by glucose-6-phosphate isomerase: pgi.

## Entner-Doudoroff pathway, glucose-6P => glyceraldehyde-3P + pyruvate (module M00008, complete in this genome)
(1) beta-D-Glucose 6-phosphate <=> D-Glucono-1,5-lactone 6-phosphate. Reaction R02736 (zwf-1, zwf-2), as in step 1 of module M00004.
(2) D-Glucono-1,5-lactone 6-phosphate <=> 6-Phospho-D-gluconate. Reaction R02035 (pgl), as in step 2 of module M00004.
(3) 6-Phospho-D-gluconate <=> 2-Dehydro-3-deoxy-6-phospho-D-gluconate. 6-Phospho-D-gluconate <=> 2-Dehydro-3-deoxy-6-phospho-D-gluconate + H2O (R02036, EC 4.2.1.12). Catalysed by phosphogluconate dehydratase: edd (IE4803_CH00730).
(4) 2-Dehydro-3-deoxy-6-phospho-D-gluconate <=> D-Glyceraldehyde 3-phosphate + Pyruvate (R05605, EC 4.1.2.14). Catalysed by 2-dehydro-3-deoxyphosphogluconate aldolase / (4S)-4-hydroxy-2-oxoglutarate aldolase: eda (IE4803_CH04020).

## Ectoine degradation, ectoine => aspartate (module M00919, complete in this genome)
(1) Ectoine <=> N(alpha)-Acetyl-L-2,4-diaminobutyrate. Ectoine + H2O <=> N(alpha)-Acetyl-L-2,4-diaminobutyrate (R09800, EC 3.5.4.44). Catalysed by ectoine hydrolase: eutD (IE4803_PC00199).
(2) N(alpha)-Acetyl-L-2,4-diaminobutyrate <=> L-2,4-Diaminobutanoate. N(alpha)-Acetyl-L-2,4-diaminobutyrate + H2O <=> L-2,4-Diaminobutanoate + Acetate (R09801, EC 3.5.1.125). Catalysed by N2-acetyl-L-2,4-diaminobutanoate deacetylase: eutE (IE4803_PC00198).
(3) L-2,4-Diaminobutanoate <=> L-Aspartate 4-semialdehyde. L-Glutamate + L-Aspartate 4-semialdehyde <=> 2-Oxoglutarate + L-2,4-Diaminobutanoate (R06977, EC 2.6.1.76). Catalysed by L-2,4-diaminobutyrate transaminase: IE4803_CH03639, IE4803_PC00210.
(4) L-Aspartate 4-semialdehyde <=> L-Aspartate. L-Aspartate 4-semialdehyde + NAD+ + H2O <=> L-Aspartate + NADH + H+ (R09805, EC 1.2.1.-). Catalysed by aspartate-semialdehyde dehydrogenase: IE4803_PC00209.

## Assimilatory nitrate reduction, nitrate => ammonia (module M00531, complete in this genome)
(1) Nitrate <=> Nitrite. Nitrite + Acceptor + H2O <=> Nitrate + Reduced acceptor (R00798, EC 1.7.99.-). Catalysed by assimilatory nitrate reductase catalytic subunit: nasA (IE4803_CH01813).
(2) Nitrite <=> Ammonia. Ammonia + 3 NAD+ + 2 H2O <=> Nitrite + 3 NADH + 3 H+ (R00787, EC 1.7.1.4). Catalysed by nitrite reductase [NAD(P)H] small subunit: nirD (IE4803_CH01814); nitrite reductase [NAD(P)H] large subunit: nirB (IE4803_CH01815). Alternatively: Ammonia + 3 NADP+ + 2 H2O <=> Nitrite + 3 NADPH + 3 H+ (R00789, EC 1.7.1.4). Catalysed by nitrite reductase [NAD(P)H] small subunit: nirD; nitrite reductase [NAD(P)H] large subunit: nirB.

## CAM (Crassulacean acid metabolism), dark (module M00168, complete in this genome)
(1) Phosphoenolpyruvate + CO2 <=> Oxaloacetate. Orthophosphate + Oxaloacetate <=> H2O + Phosphoenolpyruvate + CO2 (R00345, EC 4.1.1.31). Catalysed by phosphoenolpyruvate carboxylase: ppc (IE4803_CH02253).
(2) Oxaloacetate <=> (S)-Malate. (S)-Malate + NAD+ <=> Oxaloacetate + NADH + H+ (R00342, EC 1.1.1.37). Catalysed by malate dehydrogenase: mdh (IE4803_CH04275).

## CAM (Crassulacean acid metabolism), light (module M00169, complete in this genome)
(1) (S)-Malate <=> Pyruvate + CO2. (S)-Malate + NADP+ <=> Pyruvate + CO2 + NADPH + H+ (R00216, EC 1.1.1.40). Catalysed by malate dehydrogenase (oxaloacetate-decarboxylating)(NADP+): tme (IE4803_CH00418), IE4803_CH02398.
(2) Pyruvate <=> Phosphoenolpyruvate. ATP + Pyruvate + Orthophosphate <=> AMP + Phosphoenolpyruvate + Diphosphate (R00206, EC 2.7.9.1). Catalysed by pyruvate, orthophosphate dikinase: ppdK (IE4803_CH01009).

## Reductive citrate cycle (Arnon-Buchanan cycle) (module M00173, partly present)
(1) Acetyl-CoA <=> Pyruvate. Reaction R01196 or R10866. No gene is listed for this step.
(2) Pyruvate <=> Phosphoenolpyruvate. Reaction R00206 (ppdK), as in step 2 of module M00169.
(3) Phosphoenolpyruvate <=> Oxaloacetate. Reaction R00345 (ppc), as in step 1 of module M00168.
- Alternative to steps 2-3: Pyruvate <=> Oxaloacetate. ATP + Pyruvate + HCO3- <=> ADP + Orthophosphate + Oxaloacetate (R00344, EC 6.4.1.1). Catalysed by pyruvate carboxylase: pyc (IE4803_CH04388).
(4) Oxaloacetate <=> (S)-Malate. Reaction R00342 (mdh), as in step 2 of module M00168.
(5) (S)-Malate <=> Fumarate. (S)-Malate <=> Fumarate + H2O (R01082, EC 4.2.1.2). Catalysed by fumarate hydratase, class I: fumA (IE4803_CH02429); fumarate hydratase, class II: fumC (IE4803_CH02426).
(6) Fumarate <=> Succinate. Quinone + Succinate <=> Hydroquinone + Fumarate (R02164, EC 1.3.5.1). Catalysed by succinate dehydrogenase flavoprotein subunit: sdhA (IE4803_CH04280); succinate dehydrogenase iron-sulfur subunit: sdhB (IE4803_CH04279); succinate dehydrogenase cytochrome b subunit: sdhC (IE4803_CH04282); succinate dehydrogenase membrane anchor subunit: sdhD (IE4803_CH04281).
(7) Succinate <=> Succinyl-CoA. ATP + Succinate + CoA <=> ADP + Orthophosphate + Succinyl-CoA (R00405, EC 6.2.1.5). Catalysed by succinyl-CoA synthetase alpha subunit: sucD (IE4803_CH04273); succinyl-CoA synthetase beta subunit: sucC (IE4803_CH04274).
(8) Succinyl-CoA <=> 2-Oxoglutarate. Reaction R01197. No gene is listed for this step.
(9) 2-Oxoglutarate <=> Isocitrate. Isocitrate + NADP+ <=> 2-Oxoglutarate + CO2 + NADPH + H+ (R00267, EC 1.1.1.42). Catalysed by isocitrate dehydrogenase: icd (IE4803_CH02360).
(10) Isocitrate <=> cis-Aconitate. Isocitrate <=> cis-Aconitate + H2O (R01900, EC 4.2.1.3). Catalysed by aconitate hydratase: acnA (IE4803_CH04328).
(11) cis-Aconitate <=> Citrate. Citrate <=> cis-Aconitate + H2O (R01325, EC 4.2.1.3). Catalysed by aconitate hydratase: acnA.
(12) Citrate <=> (3S)-Citryl-CoA. Reaction R01322. No gene is listed for this step.
(13) (3S)-Citryl-CoA <=> Oxaloacetate + Acetyl-CoA. Reaction R00354. No gene is listed for this step.

## Reductive pentose phosphate cycle (Calvin cycle) (module M00165, partly present)
(1) CO2 + D-Ribulose 1,5-bisphosphate <=> 3-Phospho-D-glycerate. Reaction R00024. No gene is listed for this step.
(2) 3-Phospho-D-glycerate <=> 3-Phospho-D-glyceroyl phosphate. ATP + 3-Phospho-D-glycerate <=> ADP + 3-Phospho-D-glyceroyl phosphate (R01512, EC 2.7.2.3). Catalysed by phosphoglycerate kinase: pgk (IE4803_CH03856).
(3) 3-Phospho-D-glyceroyl phosphate <=> D-Glyceraldehyde 3-phosphate. D-Glyceraldehyde 3-phosphate + Orthophosphate + NAD+ <=> 3-Phospho-D-glyceroyl phosphate + NADH + H+ (R01061, EC 1.2.1.12). Catalysed by glyceraldehyde 3-phosphate dehydrogenase (phosphorylating): gap (IE4803_CH03852).
(4) D-Glyceraldehyde 3-phosphate <=> Glycerone phosphate (R01015, EC 5.3.1.1). Catalysed by triosephosphate isomerase (TIM): tpiA (IE4803_CH02203).
(5) D-Glyceraldehyde 3-phosphate + Glycerone phosphate <=> D-Fructose 1,6-bisphosphate. D-Fructose 1,6-bisphosphate <=> Glycerone phosphate + D-Glyceraldehyde 3-phosphate (R01068, EC 4.1.2.13). Catalysed by fructose-bisphosphate aldolase, class I: IE4803_CH03857; fructose-bisphosphate aldolase, class II: cbbA (IE4803_CH03690).
(6) D-Fructose 1,6-bisphosphate <=> D-Fructose 6-phosphate. Reaction R00762. No gene is listed for this step.
(7) D-Fructose 6-phosphate + D-Glyceraldehyde 3-phosphate <=> D-Erythrose 4-phosphate + D-Xylulose 5-phosphate. Reaction R01067 (IE4803_CH02444, IE4803_CH02445, cbbT, IE4803_PA00317, IE4803_PA00318), as in step 8 of module M00004.
(8) D-Erythrose 4-phosphate + Glycerone phosphate <=> Sedoheptulose 1,7-bisphosphate. Sedoheptulose 1,7-bisphosphate <=> Glycerone phosphate + D-Erythrose 4-phosphate (R01829, EC 4.1.2.13). Catalysed by fructose-bisphosphate aldolase, class I: IE4803_CH03857; fructose-bisphosphate aldolase, class II: cbbA.
(9) From the product of step 7: D-Erythrose 4-phosphate + D-Fructose 6-phosphate <=> Sedoheptulose 7-phosphate + D-Glyceraldehyde 3-phosphate. Reaction R08575 (tal), as in step 7 of module M00004.
(10) From the product of step 8: Sedoheptulose 1,7-bisphosphate <=> Sedoheptulose 7-phosphate. Reaction R01845. No gene is listed for this step.
(11) Sedoheptulose 7-phosphate + D-Glyceraldehyde 3-phosphate <=> D-Ribose 5-phosphate + D-Xylulose 5-phosphate. Reaction R01641 (IE4803_CH02444, IE4803_CH02445, cbbT, IE4803_PA00317, IE4803_PA00318), as in step 6 of module M00004.
(12) D-Ribose 5-phosphate <=> D-Ribulose 5-phosphate. Reaction R01056 (rpiA), as in step 5 of module M00004.
(13) From the product of step 11: D-Xylulose 5-phosphate <=> D-Ribulose 5-phosphate. Reaction R01529 (rpe), as in step 4 of module M00004.
(14) D-Ribulose 5-phosphate <=> D-Ribulose 1,5-bisphosphate. Reaction R01523. No gene is listed for this step.

## Formaldehyde assimilation, serine pathway (module M00346, partly present)
(1) Glycine <=> L-Serine. 5,10-Methylenetetrahydrofolate + Glycine + H2O <=> Tetrahydrofolate + L-Serine (R00945, EC 2.1.2.1). Catalysed by glycine hydroxymethyltransferase: glyA-1 (IE4803_CH01512), glyA-2 (IE4803_CH02021).
(2) L-Serine <=> Hydroxypyruvate. L-Serine + Glyoxylate <=> Hydroxypyruvate + Glycine (R00588, EC 2.6.1.45). Catalysed by alanine-glyoxylate transaminase / serine-glyoxylate transaminase / serine-pyruvate transaminase: sgaA (IE4803_CH03647).
(3) Hydroxypyruvate <=> D-Glycerate. D-Glycerate + NAD+ <=> Hydroxypyruvate + NADH + H+ (R01388, EC 1.1.1.26, 1.1.1.81). Catalysed by glyoxylate reductase: gyaR-1 (IE4803_CH00155); glyoxylate/hydroxypyruvate reductase: ghrA-1 (IE4803_CH00201), ghrA-2 (IE4803_PC00351).
(4) D-Glycerate <=> 2-Phospho-D-glycerate. D-Glycerate + ATP <=> 2-Phospho-D-glycerate + ADP (R08572, EC 2.7.1.165). Catalysed by glycerate 2-kinase: ttuD (IE4803_CH01824).
(5) 2-Phospho-D-glycerate <=> Phosphoenolpyruvate. 2-Phospho-D-glycerate <=> Phosphoenolpyruvate + H2O (R00658, EC 4.2.1.11). Catalysed by enolase 1/2/3: eno-1 (IE4803_CH01988), eno-2 (IE4803_CH02260).
(6) Phosphoenolpyruvate <=> Oxaloacetate. Reaction R00345 (ppc), as in step 1 of module M00168.
(7) Oxaloacetate <=> (S)-Malate. Reaction R00342 (mdh), as in step 2 of module M00168.
(8) (S)-Malate <=> L-Malyl-CoA. Reaction R01256. No gene is listed for this step.
(9) L-Malyl-CoA <=> Glyoxylate. Reaction R00473. No gene is listed for this step.
(10) Glyoxylate <=> Glycine. Reaction R00588 (sgaA), as in step 2 of module M00346.

## Galacturonate degradation, bacteria, galacturonate => pyruvate + glyceraldehyde-3P (module M00631, partly present)
(1) D-Galacturonate <=> D-Tagaturonate (R01983, EC 5.3.1.12). Catalysed by glucuronate isomerase: uxaC (IE4803_CH00104).
(2) D-Tagaturonate <=> D-Altronate. Reaction R02555. No gene is listed for this step.
(3) D-Altronate <=> 2-Dehydro-3-deoxy-D-gluconate. Reaction R01540. No gene is listed for this step.
(4) 2-Dehydro-3-deoxy-D-gluconate <=> 2-Dehydro-3-deoxy-6-phospho-D-gluconate. ATP + 2-Dehydro-3-deoxy-D-gluconate <=> ADP + 2-Dehydro-3-deoxy-6-phospho-D-gluconate (R01541, EC 2.7.1.45). Catalysed by 2-dehydro-3-deoxygluconokinase: kdgK (IE4803_CH03326).
(5) 2-Dehydro-3-deoxy-6-phospho-D-gluconate <=> Pyruvate + D-Glyceraldehyde 3-phosphate. Reaction R05605 (eda), as in step 4 of module M00008.

## Catechol ortho-cleavage, catechol => 3-oxoadipate (module M00568, partly present)
(1) Catechol <=> cis,cis-Muconate. Catechol + Oxygen <=> cis,cis-Muconate (R00817, EC 1.13.11.1). Catalysed by catechol 1,2-dioxygenase: IE4803_CH01949.
(2) cis,cis-Muconate <=> (S)-5-Oxo-2,5-dihydrofuran-2-acetate. Reaction R06989. No gene is listed for this step.
(3) (S)-5-Oxo-2,5-dihydrofuran-2-acetate <=> 2-Oxo-2,3-dihydrofuran-5-acetate. Reaction R06990. No gene is listed for this step.
(4) 2-Oxo-2,3-dihydrofuran-5-acetate <=> 3-Oxoadipate. 2-Oxo-2,3-dihydrofuran-5-acetate + H2O <=> 3-Oxoadipate (R02991, EC 3.1.1.24). Catalysed by 3-oxoadipate enol-lactonase: pcaD (IE4803_PA00070).

## Further reactions
- Acetyl-CoA <=> Malonyl-CoA. ATP + Acetyl-CoA + HCO3- <=> ADP + Orthophosphate + Malonyl-CoA (R00742, EC 6.4.1.2). Catalysed by acetyl-CoA carboxylase, biotin carboxylase subunit: accC-1 (IE4803_CH01903), accC-2 (IE4803_PD00633); acetyl-CoA carboxylase carboxyl transferase subunit alpha: accA (IE4803_CH04204); acetyl-CoA carboxylase carboxyl transferase subunit beta: accD (IE4803_CH00022); acetyl-CoA carboxylase biotin carboxyl carrier protein: accB-1 (IE4803_CH01904), accB-2 (IE4803_PD00634); acetyl-CoA/propionyl-CoA/long-chain acyl-CoA carboxylase, biotin carboxylase, biotin carboxyl carrier protein: IE4803_CH03653.
- 3-Hydroxypropionyl-CoA <=> Propenoyl-CoA. 3-Hydroxypropionyl-CoA <=> Propenoyl-CoA + H2O (R03045, EC 4.2.1.17). Catalysed by enoyl-CoA hydratase: fadB (IE4803_CH00384); 3-hydroxyacyl-CoA dehydrogenase / enoyl-CoA hydratase / 3-hydroxybutyryl-CoA epimerase: fadJ (IE4803_CH00600).
- Propanoyl-CoA <=> (S)-Methylmalonyl-CoA. ATP + Propanoyl-CoA + HCO3- <=> ADP + Orthophosphate + (S)-Methylmalonyl-CoA (R01859, EC 6.4.1.3). Catalysed by propionyl-CoA carboxylase alpha subunit: pccA (IE4803_CH02280); propionyl-CoA carboxylase beta subunit: pccB (IE4803_CH02286); acetyl-CoA/propionyl-CoA/long-chain acyl-CoA carboxylase, biotin carboxylase, biotin carboxyl carrier protein: IE4803_CH03653.
- (S)-Methylmalonyl-CoA <=> (R)-Methylmalonyl-CoA. (R)-Methylmalonyl-CoA <=> (S)-Methylmalonyl-CoA (R02765, EC 5.1.99.1). Catalysed by methylmalonyl-CoA/ethylmalonyl-CoA epimerase: IE4803_CH01621.
- (R)-Methylmalonyl-CoA <=> Succinyl-CoA (R00833, EC 5.4.99.2). Catalysed by methylmalonyl-CoA mutase: bhbA (IE4803_PD00511).
- 3-Methylfumaryl-CoA <=> (3S)-Citramalyl-CoA. 3-Methylfumaryl-CoA + H2O <=> (3S)-Citramalyl-CoA (R09282, EC 4.2.1.153). Catalysed by 3-methylfumaryl-CoA hydratase: IE4803_PC00151.
- Crotonoyl-CoA <=> (S)-3-Hydroxybutanoyl-CoA. (S)-3-Hydroxybutanoyl-CoA <=> Crotonoyl-CoA + H2O (R03026, EC 4.2.1.17). Catalysed by enoyl-CoA hydratase: fadB; 3-hydroxyacyl-CoA dehydrogenase / enoyl-CoA hydratase / 3-hydroxybutyryl-CoA epimerase: fadJ.
- (S)-3-Hydroxybutanoyl-CoA <=> Acetoacetyl-CoA. (S)-3-Hydroxybutanoyl-CoA + NAD+ <=> Acetoacetyl-CoA + NADH + H+ (R01975, EC 1.1.1.35). Catalysed by 3-hydroxyacyl-CoA dehydrogenase / enoyl-CoA hydratase / 3-hydroxybutyryl-CoA epimerase: fadJ.
- Acetoacetyl-CoA <=> Acetyl-CoA. 2 Acetyl-CoA <=> CoA + Acetoacetyl-CoA (R00238, EC 2.3.1.9). Catalysed by acetyl-CoA C-acetyltransferase: fadA (IE4803_CH00599), phbA (IE4803_CH04404), IE4803_PA00297, vraB (IE4803_PC00023), IE4803_PD00068.
- Catechol <=> 2-Hydroxymuconate semialdehyde. Catechol + Oxygen <=> 2-Hydroxymuconate semialdehyde (R00816, EC 1.13.11.2). Catalysed by catechol 2,3-dioxygenase: IE4803_CH01262.
- 4-Methylcatechol <=> 2-Hydroxy-5-methyl-cis,cis-muconic semialdehyde. 4-Methylcatechol + Oxygen <=> 2-Hydroxy-5-methyl-cis,cis-muconic semialdehyde (R05295, EC 1.13.11.2). Catalysed by catechol 2,3-dioxygenase: IE4803_CH01262.
- Acetoacetyl-CoA <=> (R)-3-Hydroxybutanoyl-CoA. (R)-3-Hydroxybutanoyl-CoA + NADP+ <=> Acetoacetyl-CoA + NADPH + H+ (R01977, EC 1.1.1.36). Catalysed by acetoacetyl-CoA reductase: phbB (IE4803_CH04405).
- (2S)-Ethylmalonyl-CoA <=> (2R)-Ethylmalonyl-CoA (R09979, EC 5.1.99.1). Catalysed by methylmalonyl-CoA/ethylmalonyl-CoA epimerase: IE4803_CH01621.
- Oxaloacetate + Acetyl-CoA <=> Citrate. Citrate + CoA <=> Acetyl-CoA + H2O + Oxaloacetate (R00351, EC 2.3.3.1). Catalysed by citrate synthase: gltA (IE4803_CH01982), IE4803_CH02198, citA (IE4803_CH02199).
- Isocitrate <=> Oxalosuccinate. Isocitrate + NADP+ <=> Oxalosuccinate + NADPH + H+ (R01899, EC 1.1.1.42). Catalysed by isocitrate dehydrogenase: icd.
- Oxalosuccinate <=> 2-Oxoglutarate. Oxalosuccinate <=> 2-Oxoglutarate + CO2 (R00268, EC 1.1.1.42). Catalysed by isocitrate dehydrogenase: icd.
- 2-Oxoglutarate <=> L-Glutamate. L-Glutamate + NADP+ + H2O <=> 2-Oxoglutarate + Ammonia + NADPH + H+ (R00248, EC 1.4.1.13). Catalysed by glutamate synthase (NADPH) large chain: gltB (IE4803_CH03941); glutamate synthase (NADPH) small chain: gltD (IE4803_CH03940).
- 5-Oxopentanoate <=> Glutarate. 5-Oxopentanoate + NAD+ + H2O <=> Glutarate + NADH + H+ (R02401, EC 1.2.1.20). Catalysed by succinate-semialdehyde dehydrogenase / glutarate-semialdehyde dehydrogenase: gabD-1 (IE4803_CH00106), gabD-2 (IE4803_PB00190), IE4803_PC00355, IE4803_PC00555, IE4803_PC00596, IE4803_PD00035.
- Glutarate <=> Glutaryl-CoA. Glutarate + Succinyl-CoA <=> Glutaryl-CoA + Succinate (R13035, EC 2.8.3.-). Catalysed by glutaryl-CoA transferase: IE4803_CH03105.
- Glutaryl-CoA <=> Crotonoyl-CoA. Glutaryl-CoA + Electron-transferring flavoprotein <=> Crotonoyl-CoA + Reduced electron-transferring flavoprotein + CO2 (R02488, EC 1.3.8.6). Catalysed by glutaryl-CoA dehydrogenase: gcdH-1 (IE4803_CH02251), gcdH-2 (IE4803_PA00217).
- D-Lysine <=> 6-Amino-2-oxohexanoate (R13034). Catalysed by D-lysine oxidase: IE4803_CH00770.
- L-Pipecolate <=> (S)-2,3,4,5-Tetrahydropyridine-2-carboxylate. (S)-2,3,4,5-Tetrahydropyridine-2-carboxylate <=> L-Pipecolate (R08414). Catalysed by L-pipecolate oxidase: IE4803_CH04439.
- L-2-Aminoadipate 6-semialdehyde <=> L-2-Aminoadipate (R13037). Catalysed by L-aminoadipate-semialdehyde dehydrogenase: IE4803_CH04440.
- 2-Oxoadipate <=> (R)-2-Hydroxyglutarate. 2-Oxoadipate + Oxygen <=> (R)-2-Hydroxyglutarate + CO2 (R13011, EC 1.13.11.93). Catalysed by 2-oxoadipate dioxygenase/decarboxylase: IE4803_CH04438.
- (R)-2-Hydroxyglutarate <=> 2-Oxoglutarate (R13036, EC 1.1.-.-). Catalysed by (R)-2-hydroxyglutarate dehydrogenase: IE4803_PC00344.
- trans-Cinnamate <=> cis-3-(3-Carboxyethenyl)-3,5-cyclohexadiene-1,2-diol. trans-Cinnamate + Oxygen + NADH + H+ <=> cis-3-(3-Carboxyethenyl)-3,5-cyclohexadiene-1,2-diol + NAD+ (R06783, EC 1.14.12.19). Catalysed by 3-phenylpropionate/trans-cinnamate dioxygenase ferredoxin reductase component: IE4803_CH01388, IE4803_CH02758, IE4803_PA00403, IE4803_PC00149; 3-phenylpropionate/trans-cinnamate dioxygenase ferredoxin component: IE4803_CH02756, IE4803_PA00404.
- 4-Methylbenzyl alcohol <=> p-Tolualdehyde. 4-Methylbenzyl alcohol + NAD+ <=> p-Tolualdehyde + NADH + H+ (R05282, EC 1.1.1.90). Catalysed by aryl-alcohol dehydrogenase: IE4803_PB00219, IE4803_PB00226.
- 2-Methylbenzyl alcohol <=> 2-Methylbenzaldehyde. 2-Methylbenzyl alcohol + NAD+ <=> 2-Methylbenzaldehyde + NADH + H+ (R05348, EC 1.1.1.90). Catalysed by aryl-alcohol dehydrogenase: IE4803_PB00219, IE4803_PB00226.
- 3-Methylbenzyl alcohol <=> 3-Methylbenzaldehyde. 3-Methylbenzyl alcohol + NAD+ <=> 3-Methylbenzaldehyde + NADH + H+ (R05347, EC 1.1.1.90). Catalysed by aryl-alcohol dehydrogenase: IE4803_PB00219, IE4803_PB00226.
- 5-Carboxy-2-pentenoyl-CoA <=> (3S)-3-Hydroxyadipyl-CoA. 5-Carboxy-2-pentenoyl-CoA + H2O <=> (3S)-3-Hydroxyadipyl-CoA (R06942, EC 4.2.1.17). Catalysed by enoyl-CoA hydratase: fadB; 3-hydroxyacyl-CoA dehydrogenase / enoyl-CoA hydratase / 3-hydroxybutyryl-CoA epimerase: fadJ.
- (3S)-3-Hydroxyadipyl-CoA <=> 3-Oxoadipyl-CoA. (3S)-3-Hydroxyadipyl-CoA + NAD+ <=> 3-Oxoadipyl-CoA + NADH + H+ (R06941, EC 1.1.1.157, 1.1.1.35). Catalysed by 3-hydroxybutyryl-CoA dehydrogenase: hbdA-1 (IE4803_CH02250), hbdA-2 (IE4803_CH04167); 3-hydroxyacyl-CoA dehydrogenase / enoyl-CoA hydratase / 3-hydroxybutyryl-CoA epimerase: fadJ.
- 3-Oxoadipyl-CoA <=> Succinyl-CoA. Succinyl-CoA + Acetyl-CoA <=> CoA + 3-Oxoadipyl-CoA (R00829, EC 2.3.1.174). Catalysed by 3-oxoadipyl-CoA thiolase: pcaF (IE4803_PA00151).
- Acetate <=> Acetyl phosphate. ATP + Acetate <=> ADP + Acetyl phosphate (R00315, EC 2.7.2.1). Catalysed by acetate kinase: ackA (IE4803_CH03744).
- Acetate <=> Acetyl-CoA. ATP + Acetate + CoA <=> AMP + Diphosphate + Acetyl-CoA (R00235, EC 6.2.1.1). Catalysed by acetyl-CoA synthetase: IE4803_CH04145, acsA-1 (IE4803_CH04498), acsA-2 (IE4803_PC00570).
- Formate + Tetrahydrofolate <=> 10-Formyltetrahydrofolate. Tetrahydrofolate + Formate + ATP <=> ADP + Orthophosphate + 10-Formyltetrahydrofolate (R00943, EC 6.3.4.3). Catalysed by formate--tetrahydrofolate ligase: fhs (IE4803_CH03299).
- 10-Formyltetrahydrofolate <=> 5,10-Methenyltetrahydrofolate. 5,10-Methenyltetrahydrofolate + H2O <=> 10-Formyltetrahydrofolate + H+ (R01655, EC 3.5.4.9). Catalysed by methylenetetrahydrofolate dehydrogenase (NADP+) / methenyltetrahydrofolate cyclohydrolase: folD-1 (IE4803_CH00722), folD-2 (IE4803_CH02022).
- 5,10-Methenyltetrahydrofolate <=> 5,10-Methylenetetrahydrofolate. 5,10-Methylenetetrahydrofolate + NADP+ <=> 5,10-Methenyltetrahydrofolate + NADPH (R01220, EC 1.5.1.5). Catalysed by methylenetetrahydrofolate dehydrogenase (NADP+) / methenyltetrahydrofolate cyclohydrolase: folD-1, folD-2.
- 5,10-Methylenetetrahydrofolate <=> 5-Methyltetrahydrofolate. 5-Methyltetrahydrofolate + NAD+ <=> 5,10-Methylenetetrahydrofolate + NADH + H+ (R07168, EC 1.5.1.54). Catalysed by methylenetetrahydrofolate reductase (NADH): metF (IE4803_CH03098).
- 5-Aminopentanal <=> 5-Aminopentanoate. 5-Aminopentanal + NAD+ + H2O <=> 5-Aminopentanoate + NADH + H+ (R12215, EC 1.2.1.19). Catalysed by aminobutyraldehyde dehydrogenase: prr (IE4803_CH04050).
- Maleic acid <=> Fumarate (R01087, EC 5.2.1.1). Catalysed by maleate isomerase: eutA (IE4803_PC00202).
- (2R)-3-Sulfolactate <=> 3-Sulfopyruvate. (2R)-3-Sulfolactate + NAD+ <=> 3-Sulfopyruvate + NADH + H+ (R07136, EC 1.1.1.37). Catalysed by malate dehydrogenase: mdh.
- D-Galactonate <=> 2-Dehydro-3-deoxy-D-galactonate. D-Galactonate <=> 2-Dehydro-3-deoxy-D-galactonate + H2O (R03033, EC 4.2.1.6). Catalysed by galactonate dehydratase: dgoD (IE4803_CH04084), IE4803_PC00122, IE4803_PC00128.
- L-Aspartate <=> 4-Phospho-L-aspartate. ATP + L-Aspartate <=> ADP + 4-Phospho-L-aspartate (R00480, EC 2.7.2.4). Catalysed by aspartate kinase: lysC (IE4803_CH04129).
- 4-Phospho-L-aspartate <=> L-Aspartate 4-semialdehyde. L-Aspartate 4-semialdehyde + Orthophosphate + NADP+ <=> 4-Phospho-L-aspartate + NADPH + H+ (R02291, EC 1.2.1.11). Catalysed by aspartate-semialdehyde dehydrogenase: asd (IE4803_CH04485).
- 5-Carboxymethyl-2-hydroxymuconate <=> 5-Carboxy-2-oxohept-3-enedioate (R04379, EC 5.3.3.10). Catalysed by 5-carboxymethyl-2-hydroxymuconate isomerase: IE4803_CH01957.
- 2-Hydroxycyclohexane-1-carbonyl-CoA <=> 2-Oxocyclohexane-1-carbonyl-CoA. 2-Hydroxycyclohexane-1-carbonyl-CoA + NAD+ <=> 2-Oxocyclohexane-1-carbonyl-CoA + NADH + H+ (R05582, EC 1.1.1.-). Catalysed by 2-hydroxycyclohexanecarboxyl-CoA dehydrogenase: IE4803_PC00468.
- 3-Oxopropanoate <=> Acetyl-CoA. 3-Oxopropanoate + CoA + NAD+ <=> Acetyl-CoA + CO2 + NADH + H+ (R00705, EC 1.2.1.18, 1.2.1.27). Catalysed by malonate-semialdehyde dehydrogenase (acetylating) / methylmalonate-semialdehyde dehydrogenase: iolA (IE4803_CH00760).
- 3-Oxopropanoate <=> Acetyl-CoA. 3-Oxopropanoate + CoA + NADP+ <=> Acetyl-CoA + CO2 + NADPH + H+ (R00706, EC 1.2.1.18). Catalysed by malonate-semialdehyde dehydrogenase (acetylating) / methylmalonate-semialdehyde dehydrogenase: iolA.
- Oxaloacetate <=> Phosphoenolpyruvate. ATP + Oxaloacetate <=> ADP + Phosphoenolpyruvate + CO2 (R00341, EC 4.1.1.49). Catalysed by phosphoenolpyruvate carboxykinase (ATP): pckA (IE4803_CH00036).
- Sulfate <=> Adenylyl sulfate. ATP + Sulfate <=> Diphosphate + Adenylyl sulfate (R00529, EC 2.7.7.4). Catalysed by sulfate adenylyltransferase subunit 1: cysN (IE4803_CH01153); sulfate adenylyltransferase subunit 2: cysD (IE4803_CH01154).
- 3'-Phosphoadenylyl sulfate <=> Sulfite. Thioredoxin + 3'-Phosphoadenylyl sulfate <=> Thioredoxin disulfide + Sulfite + Adenosine 3',5'-bisphosphate (R02021, EC 1.8.4.8). Catalysed by phosphoadenosine phosphosulfate reductase: cysH (IE4803_CH01155).
- Sulfite <=> Hydrogen sulfide. Hydrogen sulfide + 3 NADP+ + 3 H2O <=> Sulfite + 3 NADPH + 3 H+ (R00858, EC 1.8.1.2). Catalysed by sulfite reductase (NADPH) hemoprotein beta-component: IE4803_CH02033.
- 3-(Methylthio)propanoyl-CoA <=> 3-(Methylthio)acryloyl-CoA. 3-(Methylthio)propanoyl-CoA + Acceptor <=> 3-(Methylthio)acryloyl-CoA + Reduced acceptor (R11130, EC 1.3.99.41). Catalysed by 3-(methylsulfanyl)propanoyl-CoA dehydrogenase: IE4803_CH00598, IE4803_CH00918.
- Benzyl alcohol <=> Benzaldehyde. Benzyl alcohol + NAD+ <=> Benzaldehyde + NADH + H+ (R01763, EC 1.1.1.90). Catalysed by aryl-alcohol dehydrogenase: IE4803_PB00219, IE4803_PB00226.
- (Z)-But-2-ene-1,2,3-tricarboxylate <=> (2S,3R)-3-Hydroxybutane-1,2,3-tricarboxylate. (2S,3R)-3-Hydroxybutane-1,2,3-tricarboxylate <=> (Z)-But-2-ene-1,2,3-tricarboxylate + H2O (R04425, EC 4.2.1.99). Catalysed by aconitate hydratase A / 2-methylisocitrate dehydratase: acnA.
- Acetaldehyde <=> Acetate. Acetaldehyde + NAD+ + H2O <=> Acetate + NADH + H+ (R00710, EC 1.2.1.3). Catalysed by aldehyde dehydrogenase (NAD+): IE4803_PC00353, IE4803_PC00600.
- Acetaldehyde <=> Acetate. Acetaldehyde + NADP+ + H2O <=> Acetate + NADPH + H+ (R00711, EC 1.2.1.-). Catalysed by aldehyde dehydrogenase: IE4803_CH04109.
- Acetylene <=> Ethylene. Acetylene + Reduced ferredoxin + 2 H+ + ATP + H2O <=> Ethylene + Oxidized ferredoxin + ADP + Orthophosphate (R05496, EC 1.18.6.1). Catalysed by nitrogenase molybdenum-iron protein alpha chain: nifD-1 (IE4803_PB00350), nifD-2 (IE4803_PB00461); nitrogenase iron protein NifH: nifH-1 (IE4803_PB00351), nifH-2 (IE4803_PB00410), nifH-3 (IE4803_PB00462); nitrogenase molybdenum-iron protein beta chain: nifK-1 (IE4803_PB00349), nifK-2 (IE4803_PB00460).
- Glycolate <=> Glyoxylate. Glycolate + NADP+ <=> Glyoxylate + NADPH + H+ (R00465, EC 1.1.1.79). Catalysed by glyoxylate/hydroxypyruvate reductase: ghrA-1, ghrA-2.
- Glycolate <=> Glyoxylate. Glycolate + Oxygen <=> Glyoxylate + Hydrogen peroxide (R00475, EC 1.1.3.15). Catalysed by glycolate dehydrogenase FAD-linked subunit: glcD-1 (IE4803_CH00816), glcD-2 (IE4803_CH03651); glycolate dehydrogenase FAD-binding subunit: glcE-1 (IE4803_CH00817), glcE-2 (IE4803_CH03650); glycolate dehydrogenase iron-sulfur subunit: glcF-1 (IE4803_CH00818), glcF-2 (IE4803_CH03649).
- Glycolate <=> Glyoxylate. Glycolate + Acceptor <=> Glyoxylate + Reduced acceptor (R00476, EC 1.1.99.14). Catalysed by glycolate dehydrogenase FAD-linked subunit: glcD-1, glcD-2; glycolate dehydrogenase FAD-binding subunit: glcE-1, glcE-2; glycolate dehydrogenase iron-sulfur subunit: glcF-1, glcF-2.
- Glycolate <=> Glyoxylate. Glycolate + NAD+ <=> Glyoxylate + NADH + H+ (R00717, EC 1.1.1.26). Catalysed by glyoxylate reductase: gyaR-1.
- Fumarate + Acetoacetate <=> 4-Fumarylacetoacetate. Acetoacetate + Fumarate <=> 4-Fumarylacetoacetate + H2O (R01364, EC 3.7.1.2). Catalysed by fumarylacetoacetate (FAA) hydrolase: IE4803_CH01767.
- (S)-Malate <=> Glyoxylate. (S)-Malate + CoA <=> Acetyl-CoA + H2O + Glyoxylate (R00472, EC 2.3.3.9). Catalysed by malate synthase: glcB (IE4803_CH00052).
- Pyruvate <=> Phosphoenolpyruvate. ATP + Pyruvate <=> ADP + Phosphoenolpyruvate (R00200, EC 2.7.1.40). Catalysed by pyruvate kinase: IE4803_CH03916.
- Phosphoenolpyruvate <=> 3-Phosphonopyruvate (R00661, EC 5.4.2.9). Catalysed by phosphoenolpyruvate phosphomutase: IE4803_PB00125.
- 3-Phosphonopyruvate <=> Phosphonoacetaldehyde. 3-Phosphonopyruvate <=> Phosphonoacetaldehyde + CO2 (R04053, EC 4.1.1.82). Catalysed by phosphonopyruvate decarboxylase: IE4803_PB00124.
- Pyruvate <=> Acetyl-CoA. Pyruvate + CoA + NAD+ <=> Acetyl-CoA + CO2 + NADH + H+ (R00209, EC 1.2.1.104). Catalysed by pyruvate dehydrogenase E1 component subunit alpha: pdhA (IE4803_CH01990); pyruvate dehydrogenase E1 component subunit beta: pdhB-1 (IE4803_CH01991); dihydrolipoyl dehydrogenase: lpdA-1 (IE4803_CH01995), lpdA-2 (IE4803_CH03691), IE4803_CH04265, lpdV (IE4803_PD00073); pyruvate dehydrogenase E2 component (dihydrolipoyllysine-residue acetyltransferase): pdhC-1 (IE4803_CH01992), acoC-1 (IE4803_CH03665), acoC-2 (IE4803_CH03678), pdhC-2 (IE4803_CH03692).
- Pyruvate + Succinate semialdehyde <=> 2,4-Dihydroxyhept-2-enedioate. Succinate semialdehyde + Pyruvate <=> 2,4-Dihydroxyhept-2-enedioate (R01647, EC 4.1.2.52). Catalysed by 4-hydroxy-2-oxoheptanedioate aldolase: hpcH (IE4803_CH01947), IE4803_PA00259.
- Succinate semialdehyde <=> Succinate. Succinate semialdehyde + NAD+ + H2O <=> Succinate + NADH + H+ (R00713, EC 1.2.1.16). Catalysed by succinate-semialdehyde dehydrogenase / glutarate-semialdehyde dehydrogenase: gabD-1, gabD-2, IE4803_PC00355, IE4803_PC00555, IE4803_PC00596, IE4803_PD00035.
- Succinate semialdehyde <=> Succinate. Succinate semialdehyde + NADP+ + H2O <=> Succinate + NADPH + H+ (R00714, EC 1.2.1.16, 1.2.1.79). Catalysed by succinate-semialdehyde dehydrogenase / glutarate-semialdehyde dehydrogenase: gabD-1, gabD-2, IE4803_PC00355, IE4803_PC00555, IE4803_PC00596, IE4803_PD00035.
- (S)-3-Hydroxybutanoyl-CoA <=> Acetoacetyl-CoA. (S)-3-Hydroxybutanoyl-CoA + NADP+ <=> Acetoacetyl-CoA + NADPH + H+ (R01976, EC 1.1.1.157). Catalysed by 3-hydroxybutyryl-CoA dehydrogenase: hbdA-1, hbdA-2.
- 4-Methylcatechol <=> 3-Methyl-cis,cis-hexadienedioate. 4-Methylcatechol + Oxygen <=> 3-Methyl-cis,cis-hexadienedioate (R05299, EC 1.13.11.1). Catalysed by catechol 1,2-dioxygenase: IE4803_CH01949.
- Oxaloacetate + Glycine <=> Glyoxylate + L-Aspartate. Glycine + Oxaloacetate <=> Glyoxylate + L-Aspartate (R00373, EC 2.6.1.35). Catalysed by glycine---oxaloacetate transaminase: sgaA.
- L-Glutamate <=> L-Glutamine. 2 L-Glutamate + NADP+ <=> L-Glutamine + 2-Oxoglutarate + NADPH + H+ (R00114, EC 1.4.1.13). Catalysed by glutamate synthase (NADPH) large chain: gltB; glutamate synthase (NADPH) small chain: gltD.
- L-Glutamate <=> 2-Oxoglutarate. L-Glutamate + NAD+ + H2O <=> 2-Oxoglutarate + Ammonia + NADH + H+ (R00243, EC 1.4.1.2). Catalysed by glutamate dehydrogenase: gdhB (IE4803_CH04491).
- 2-Oxoglutarate <=> Succinyl-CoA. 2-Oxoglutarate + CoA + NAD+ <=> Succinyl-CoA + CO2 + NADH + H+ (R08549, EC 1.2.1.105). Catalysed by 2-oxoglutarate dehydrogenase E1 component: sucA (IE4803_CH04272); dihydrolipoyl dehydrogenase: lpdA-1, lpdA-2, IE4803_CH04265, lpdV; 2-oxoglutarate dehydrogenase E2 component (dihydrolipoamide succinyltransferase): sucB (IE4803_CH04270).
- 4-Aminobutanoate <=> Succinate semialdehyde. 4-Aminobutanoate + 2-Oxoglutarate <=> Succinate semialdehyde + L-Glutamate (R01648, EC 2.6.1.19). Catalysed by 4-aminobutyrate aminotransferase: gabT (IE4803_CH00107).
- 4-Aminobutanoate <=> Succinate semialdehyde. 4-Aminobutanoate + Pyruvate <=> Succinate semialdehyde + L-Alanine (R10178, EC 2.6.1.96). Catalysed by 4-aminobutyrate---pyruvate transaminase: IE4803_CH02157.
- L-Glutamate <=> L-Glutamyl-tRNA(Glu). tRNA(Glu) + L-Glutamate + ATP <=> L-Glutamyl-tRNA(Glu) + Diphosphate + AMP (R05578, EC 6.1.1.17). Catalysed by glutamyl-tRNA synthetase: gltX (IE4803_CH04042).
- (S)-4-Amino-5-oxopentanoate <=> 5-Aminolevulinate. 5-Aminolevulinate <=> (S)-4-Amino-5-oxopentanoate (R02272, EC 5.4.3.8). Catalysed by glutamate-1-semialdehyde 2,1-aminomutase: hemL (IE4803_PD00271).
- 5-Aminolevulinate <=> Porphobilinogen. 2 5-Aminolevulinate <=> Porphobilinogen + 2 H2O (R00036, EC 4.2.1.24). Catalysed by porphobilinogen synthase: hemB (IE4803_CH01508).
- Porphobilinogen <=> Hydroxymethylbilane. 4 Porphobilinogen + H2O <=> Hydroxymethylbilane + 4 Ammonia (R00084, EC 2.5.1.61). Catalysed by hydroxymethylbilane synthase: hemC (IE4803_CH04289).
- Hydroxymethylbilane <=> Uroporphyrinogen III. Hydroxymethylbilane <=> Uroporphyrinogen III + H2O (R03165, EC 4.2.1.75). Catalysed by uroporphyrinogen-III synthase: hemD (IE4803_CH04290).
- Uroporphyrinogen III <=> Precorrin 2. 2 S-Adenosyl-L-methionine + Uroporphyrinogen III <=> 2 S-Adenosyl-L-homocysteine + Precorrin 2 (R03194, EC 2.1.1.107). Catalysed by uroporphyrin-III C-methyltransferase / precorrin-2 dehydrogenase / sirohydrochlorin ferrochelatase: cysG (IE4803_CH02031); uroporphyrin-III C-methyltransferase: cobA (IE4803_CH02534).
- Precorrin 2 <=> Sirohydrochlorin. Precorrin 2 + NAD+ <=> Sirohydrochlorin + NADH + H+ (R03947, EC 1.3.1.76). Catalysed by uroporphyrin-III C-methyltransferase / precorrin-2 dehydrogenase / sirohydrochlorin ferrochelatase: cysG.
- Isocitrate <=> Glyoxylate. Isocitrate <=> Succinate + Glyoxylate (R00479, EC 4.1.3.1). Catalysed by isocitrate/methylisocitrate lyase: aceA (IE4803_CH00742).
- 3-Phospho-D-glycerate <=> 3-Phosphonooxypyruvate. 3-Phospho-D-glycerate + NAD+ <=> 3-Phosphonooxypyruvate + NADH + H+ (R01513, EC 1.1.1.95). Catalysed by D-3-phosphoglycerate dehydrogenase / 2-oxoglutarate reductase: IE4803_CH02254, serA (IE4803_CH03804).
- Glycerone phosphate <=> Methylglyoxal. Glycerone phosphate <=> Methylglyoxal + Orthophosphate (R01016, EC 4.2.3.3). Catalysed by methylglyoxal synthase: mgsA (IE4803_CH00193).
